AGORA2 Escherichia coli EC1866: Cholesterol metabolism
Organism: Escherichia coli EC1866
5 reactions and 6 genes.

1. Dimethylallyltranstransferase (DMATT), EC 2.5.1.1
   Dimethylallyl diphosphate + Isopentenyl diphosphate → Geranyl diphosphate + Diphosphate  (cytosol)
   Genes: (ECEC1866_RS24050 or WP_000347215.1) and unknown gene and (ECEC1866_RS07380 or WP_001047341.1) and unknown gene

2. Geranyltranstransferase (GRTT), EC 2.5.1.10
   Geranyl diphosphate + Isopentenyl diphosphate → Farnesyl diphosphate + Diphosphate  (cytosol)
   Genes: ((WP_000347215.1 or ECEC1866_RS24050) and (ECEC1866_RS07380 or WP_001047341.1) and unknown genes or (ECEC1866_RS24050 or WP_000347215.1)

3. Farnesyltranstransferase (FRTT), EC 2.5.1.29
   Farnesyl diphosphate + Isopentenyl diphosphate → 2-trans,6-trans,10-trans-geranylgeranyl diphosphate(3-) + Diphosphate  (cytosol)
   Genes: WP_001047341.1 or ECEC1866_RS07380

4. Farnesyltranstransferase (Trans, Trans, Cis-Geranylgeranyl Diphosphate-Generating) (FT), EC 2.5.1.-
   Farnesyl diphosphate + Isopentenyl diphosphate → Diphosphate + trans,trans,cis-Geranylgeranyl diphosphate  (cytosol)
   Genes: ECEC1866_RS00540

5. Squalene epoxidase (nad[c]) (SQLE)
   H+ + NADH + O2 + squalene → (S)-2,3-epoxysqualene + H2O + NAD+  (cytosol)
   Genes: WP_000649829.1

Genes: ECEC1866_RS24050, WP_000347215.1, ECEC1866_RS07380, WP_001047341.1, ECEC1866_RS00540, WP_000649829.1